ROS detoxification in Paenibacillus graminis C4D1M
Subsystem of AGORA 1.03 Paenibacillus graminis C4D1M, a genome-scale metabolic model of Paenibacillus graminis C4D1M. It holds 3 reactions and 6 genes.

1. Superoxide Dismutase, EC 1.15.1.1
   2 proton + 2 superoxide => Hydrogen peroxide + O2  (cytosol)
   Genes: g.1267.peg.2250 or g.1267.peg.1253

2. hydrogen peroxide reductase (thioredoxin), EC 1.11.1.15, 1.11.1.16
   Hydrogen peroxide + Reduced thioredoxin => 2 Water + Oxidized thioredoxin  (cytosol)
   Genes: g.1267.peg.1096 or g.1267.peg.4476

3. Hydrogen-Peroxide:Hydrogen-Peroxide Oxidoreductase Ec:1.11.1.6
   2 Hydrogen peroxide => 2 Water + O2  (cytosol)
   Genes: (g.1267.peg.2685 or g.1267.peg.752) or (g.1267.peg.2685 or g.1267.peg.752)